norspermidine biosynthesis in Roseibium suaedae
Subsystem of Roseibium_suaedae (AuReMe/HoloInteract), a genome-scale metabolic model of Roseibium suaedae. It holds 3 reactions and 3 genes.

- L-aspartate 4-semialdehyde + phosphate + NADP+ <=> L-aspartyl-4-phosphate + NADPH + H+ in the cytosol. aspartate-semialdehyde dehydrogenase, encoded by BUA94_RS18580.
- L-aspartate + ATP => L-aspartyl-4-phosphate + ADP in the cytosol. aspartate kinase, encoded by BUA94_RS18895.
- H+ + carboxynorspermidine => norspermidine + CO2 in the cytosol. carboxynorspermidine decarboxylase, encoded by BUA94_RS15720.

Genes: BUA94_RS18580, BUA94_RS18895, BUA94_RS15720